One subsystem of PnecC-FNE-F8_SEED_model (celawson87/reverseEcology), a genome-scale metabolic model of an organism or community that the file does not name: 5 reactions and 7 genes.
The model file names no subsystems; reactions are grouped by the subsystem or pathway that their identifiers have in BiGG, VMH, KEGG or MetaCyc, so a group may be only a fragment of its pathway.

1. dTTP:alpha-D-glucose-1-phosphate thymidylyltransferase, EC 2.7.7.33
   TTP + Glucose-1-phosphate <-> dTDPglucose + PPi  (cytosol_0)
   Genes: PnecC-FNE-F8_CDS_2837

2. dTDPglucose 4,6-hydro-lyase, EC 4.2.1.46
   dTDPglucose -> dTDP-4-oxo-6-deoxy-D-glucose + H2O  (cytosol_0)
   Genes: PnecC-FNE-F8_CDS_3858 or PnecC-FNE-F8_CDS_2835 or PnecC-FNE-F8_CDS_3863

3. dTDP-4-dehydro-6-deoxy-D-glucose 3,5-epimerase, EC 5.1.3.13
   dTDP-4-oxo-6-deoxy-D-glucose <-> dTDP-4-oxo-L-rhamnose  (cytosol_0)
   Genes: PnecC-FNE-F8_CDS_2838

4. dTDP-6-deoxy-L-mannose:NADP+ 4-oxidoreductase, EC 1.1.1.133
   NADP + dTDP-rhamnose <-> dTDP-4-oxo-L-rhamnose + H+ + NADPH  (cytosol_0)
   Genes: PnecC-FNE-F8_CDS_2836

5. 1D-myo-Inositol 3-phosphate phosphahydrolase, EC 3.1.3.25
   Inositol 3-phosphate + H2O -> L-Inositol + H+ + Phosphate  (cytosol_0)
   Genes: PnecC-FNE-F8_CDS_2703

Subsystem: Streptomycin biosynthesis